Pathway: Arginine biosynthesis - Leuconostoc mesenteroides KFRI-MG
KEGG pathway lmk00220
Organism: Leuconostoc mesenteroides KFRI-MG (Prokaryotes > Bacteria > Bacilli > Leuconostoc)
Derived from the reference map by orthology, which does not show that the pathway is active here.
Class: Metabolism > Amino acid metabolism

Ornithine biosynthesis, glutamate => ornithine (module M00028, complete in this genome)
Step 1: L-Glutamate => N-Acetyl-L-glutamate. Acetyl-CoA + L-Glutamate <=> CoA + N-Acetyl-L-glutamate (R00259, EC 2.3.1.1). Catalysed by glutamate N-acetyltransferase / amino-acid N-acetyltransferase: LMES_0039.
Step 2: N-Acetyl-L-glutamate => N-Acetyl-L-glutamate 5-phosphate. ATP + N-Acetyl-L-glutamate <=> ADP + N-Acetyl-L-glutamate 5-phosphate (R02649, EC 2.7.2.8). Catalysed by acetylglutamate kinase: LMES_0038.
Step 3: N-Acetyl-L-glutamate 5-phosphate => N-Acetyl-L-glutamate 5-semialdehyde. N-Acetyl-L-glutamate 5-semialdehyde + Orthophosphate + NADP+ <=> N-Acetyl-L-glutamate 5-phosphate + NADPH + H+ (R03443, EC 1.2.1.38). Catalysed by N-acetyl-gamma-glutamyl-phosphate reductase: LMES_0040.
Step 4: N-Acetyl-L-glutamate 5-semialdehyde => N-Acetylornithine. N-Acetylornithine + 2-Oxoglutarate <=> N-Acetyl-L-glutamate 5-semialdehyde + L-Glutamate (R02283, EC 2.6.1.11). Catalysed by acetylornithine/N-succinyldiaminopimelate aminotransferase: LMES_0037.
Step 5: N-Acetylornithine <=> L-Ornithine. N-Acetylornithine + L-Glutamate <=> L-Ornithine + N-Acetyl-L-glutamate (R02282, EC 2.3.1.35). Catalysed by glutamate N-acetyltransferase / amino-acid N-acetyltransferase: LMES_0039.

Arginine biosynthesis, ornithine => arginine (module M00844, complete in this genome)
Step 1: Carbamoyl phosphate + L-Ornithine => L-Citrulline. Carbamoyl phosphate + L-Ornithine <=> Orthophosphate + L-Citrulline (R01398, EC 2.1.3.3). Catalysed by ornithine carbamoyltransferase: LMES_1236.
Step 2: L-Citrulline + L-Aspartate => N-(L-Arginino)succinate. ATP + L-Citrulline + L-Aspartate <=> AMP + Diphosphate + N-(L-Arginino)succinate (R01954, EC 6.3.4.5). Catalysed by argininosuccinate synthase: LMES_1238.
Step 3: N-(L-Arginino)succinate => L-Arginine + Fumarate. N-(L-Arginino)succinate <=> Fumarate + L-Arginine (R01086, EC 4.3.2.1). Catalysed by argininosuccinate lyase: LMES_1237.

Ornithine-ammonia cycle (module M00978, partly present)
Step 1: Ammonia => L-Glutamine. ATP + L-Glutamate + Ammonia <=> ADP + Orthophosphate + L-Glutamine (R00253, EC 6.3.1.2). Catalysed by glutamine synthetase: LMES_0643.
Step 2: L-Glutamine => Carbamoyl phosphate. 2 ATP + L-Glutamine + HCO3- + H2O <=> 2 ADP + Orthophosphate + L-Glutamate + Carbamoyl phosphate (R00575, EC 6.3.5.5). Catalysed by carbamoyl-phosphate synthase large subunit: LMES_1016, LMES_1148; carbamoyl-phosphate synthase small subunit: LMES_1017, LMES_1149.
Step 3: Carbamoyl phosphate => L-Citrulline. Reaction R01398 (LMES_1236), as in step 1 of module M00844.
Step 4: L-Citrulline => N-(L-Arginino)succinate. Reaction R01954 (LMES_1238), as in step 2 of module M00844.
Step 5: N-(L-Arginino)succinate => L-Arginine. Reaction R01086 (LMES_1237), as in step 3 of module M00844.
Step 6: L-Arginine => CO2 + Ammonia. Reaction R13308. No gene is listed for this step.

Further reactions
- L-Glutamine => Ammonia. L-Glutamine + H2O <=> L-Glutamate + Ammonia (R00256, EC 3.5.1.2, 6.3.5.5). Catalysed by carbamoyl-phosphate synthase large subunit: LMES_1016, LMES_1148; carbamoyl-phosphate synthase small subunit: LMES_1017, LMES_1149; phosphoribosylformylglycinamidine synthase subunit PurQ / glutaminase: LMES_0648.

Modules complete in this genome
- Ornithine biosynthesis, glutamate => ornithine (M00028)
- Arginine biosynthesis, ornithine => arginine (M00844)
